Cardiolipin Biosynthesis CL(10:0/16:0/i-22:0/25:0) (SMP0178374)

Organism: Homo sapiens
Category: Metabolic

Summary
Cardiolipin (CL) is an important component of the inner mitochondrial membrane where it constitutes about 20% of the total lipid composition. It is essential for the optimal function of numerous enzymes that are involved in mitochondrial energy metabolism (Wikipedia). Cardiolipin biosynthesis occurs mainly in the mitochondria, but there also exists an alternative synthesis route for CDP-diacylglycerol that takes place in the endoplasmic reticulum. This second route may supplement this pathway. All membrane-localized enzymes are coloured dark green in the image. First, dihydroxyacetone phosphate (or glycerone phosphate) from glycolysis is used by the cytosolic enzyme glycerol-3-phosphate dehydrogenase [NAD(+)] to synthesize sn-glycerol 3-phosphate. Second, the mitochondrial outer membrane enzyme glycerol-3-phosphate acyltransferase esterifies an acyl-group to the sn-1 position of sn-glycerol 3-phosphate to form 1-acyl-sn-glycerol 3-phosphate (lysophosphatidic acid or LPA). Third, the enzyme 1-acyl-sn-glycerol-3-phosphate acyltransferase converts LPA into phosphatidic acid (PA or 1,2-diacyl-sn-glycerol 3-phosphate) by esterifying an acyl-group to the sn-2 position of the glycerol backbone. PA is then transferred to the inner mitochondrial membrane to continue cardiolipin synthesis. Fourth, magnesium-dependent phosphatidate cytidylyltransferase catalyzes the conversion of PA into CDP-diacylglycerol. Fifth, CDP-diacylglycerol--glycerol-3-phosphate 3-phosphatidyltransferase synthesizes phosphatidylglycerophosphate (PGP). Sixth, phosphatidylglycerophosphatase and protein-tyrosine phosphatase dephosphorylates PGP to form phosphatidylglycerol (PG). Last, cardiolipin synthase catalyzes the synthesis of cardiolipin by transferring a phosphatidyl group from a second CDP-diacylglycerol to PG. It requires a divalent metal cation cofactor.

References
PMID 16678169, PMID 21173190, PMID 22409430, PMID 16460752, PMID 24549054, PMID 7772607, PMID 14702039, PMID 17974005